Path2Models BMID000000140850: Glutathione metabolism
Organism: Sulfolobus islandicus (strain L.D.8.5 / Lassen #2)
8 reactions and 10 genes.
The model assigns no subsystems; reactions are grouped by the KEGG pathway of their KEGG reaction, so a group may be only a fragment of its pathway. Arrows are two-way because the pipeline did not curate directions.

1. S-adenosylmethioninamine:spermidine 3-aminopropyltransferase, EC 2.5.1.16, 2.5.1.22
   H(+) + 5'-S-methyl-5'-thioadenosine + spermine(4+) <-> spermidine(3+) + S-adenosylmethioninaminium  (intracellular)
   Genes: LD85_1590 or MetaCyc_GHS5_1575_MONOMER
   KEGG R02869

2. S-adenosylmethioninamine:putrescine 3-aminopropyltransferase, EC 2.5.1.16
   H(+) + spermidine(3+) + 5'-S-methyl-5'-thioadenosine <-> putrescine + S-adenosylmethioninaminium  (intracellular)
   Genes: LD85_1590 or MetaCyc_GHS5_1575_MONOMER
   KEGG R01920

3. S-adenosylmethioninamine:cadaverine 3-aminopropyltransferase, EC 2.5.1.16
   H(+) + 5'-S-methyl-5'-thioadenosine + aminopropylcadaverine <-> S-adenosylmethioninaminium + cadaverine  (intracellular)
   Genes: LD85_1590
   KEGG R08359

4. (5-Glutamyl)-peptide:amino-acid 5-glutamyltransferase, EC 2.3.2.2
   H2O + R-S-Glutathione <-> H(+) + R-S-Cysteinylglycine + L-glutamate  (intracellular)
   Genes: LD85_2410
   KEGG R03916

5. glutathione gamma-glutamylaminopeptidase, EC 2.3.2.2, 3.4.11.4, 3.4.19.13
   H2O + glutathione <-> L-cysteinylglycine + L-glutamate  (intracellular)
   Genes: LD85_2410
   KEGG R00494

6. glutathione:L-amino-acid 5-glutamyltransferase, EC 2.3.2.2
   H(+) + an L-amino acid + glutathione <-> 5-L-glutamyl amino acid + L-cysteinylglycine  (intracellular)
   Genes: LD85_2410 or MetaCyc_GHS5_2424_MONOMER
   KEGG R01262

7. 5-oxo-L-proline amidohydrolase (ATP-hydrolysing), EC 3.5.2.9
   2 H2O + ATP + 5-oxo-L-prolinate <-> H(+) + ADP + L-glutamate + phosphate  (intracellular)
   Genes: MetaCyc_GHS5_578_MONOMER or MetaCyc_GHS5_579_MONOMER or MetaCyc_GHS5_584_MONOMER or MetaCyc_GHS5_2723_MONOMER or MetaCyc_GHS5_2724_MONOMER
   KEGG R00251

8. Isocitrate:NADP+ oxidoreductase (decarboxylating), EC 1.1.1.42
   CO(2) + 2-oxoglutarate + NADPH <-> NADP(+) + isocitrate(3-)  (intracellular)
   Genes: LD85_3130
   KEGG R00267

Genes: LD85_1590, MetaCyc_GHS5_1575_MONOMER, LD85_2410, LD85_3130, MetaCyc_GHS5_2424_MONOMER, MetaCyc_GHS5_578_MONOMER, MetaCyc_GHS5_579_MONOMER, MetaCyc_GHS5_584_MONOMER, MetaCyc_GHS5_2723_MONOMER, MetaCyc_GHS5_2724_MONOMER